GCA_900106755.1 (dienerlab/2026_strain_course): THRBIOSYN-GS
Organism: an organism or community that the file does not name
7 reactions and 4 genes.

reaction | equation | compartment | EC | gene rule | PMID
ATP:L-aspartate 4-phosphotransferase | ATP + L-Aspartate ⇌ ADP + 4-Phospho-L-aspartate | cytosol | 2.7.2.4 | FNNN01000013_1_124 or FNNN01000024_1_64 | -
L-Aspartate-4-semialdehyde:NADP+ oxidoreductase (phosphorylating) | Phosphate + NADP + L-Aspartate4-semialdehyde ⇌ H+ + NADPH + 4-Phospho-L-aspartate | cytosol | 1.2.1.11 | FNNN01000009_1_83 | -
L-Homoserine:NAD+ oxidoreductase | H+ + NADH + L-Aspartate4-semialdehyde → NAD + L-Homoserine | cytosol | 1.1.1.3 | FNNN01000024_1_64 | -
ATP:L-homoserine O-phosphotransferase | ATP + L-Homoserine → H+ + ADP + O-Phospho-L-homoserine | cytosol | 2.7.1.39 | - | -
O-phospho-L-homoserine phosphate-lyase (adding water;L-threonine-forming) | H2O + O-Phospho-L-homoserine ⇌ Phosphate + L-Threonine | cytosol | 4.2.3.1 | FNNN01000024_1_62 | -
L-Homoserine:NADP+ oxidoreductase | H+ + NADPH + L-Aspartate4-semialdehyde → NADP + L-Homoserine | cytosol | 1.1.1.3 | FNNN01000024_1_64 | -
O-Phospho-4-hydroxy-L-threonine phospho-lyase (adding water) | H2O + 4-(Phosphonooxy)-threonine ⇌ Phosphate + 4-Hydroxy-L-threonine | cytosol | 4.2.3.1 | FNNN01000024_1_62 | -